Nucleotide Metabolism in an organism or community that the file does not name
Subsystem of L_ruminis (behzadk/ParaGEM), a genome-scale metabolic model of an organism or community that the file does not name. It holds 3 reactions and 3 genes.
The model file names no subsystems; reactions are grouped by the subsystem or pathway that their identifiers have in BiGG, VMH, KEGG or MetaCyc, so a group may be only a fragment of its pathway.

1. Adenylate kinase (Inorganic triphosphate) (ADK2), EC 2.7.4.3
   AMP + Inorganic triphosphate <=> ADP + Diphosphate  (cytosol)
   Genes: KRM82977_1

2. CMP deaminase (CMPDAi), EC 3.5.4.12
   CMP + H+ + H2O => Ammonium + UMP  (cytosol)
   Genes: KRM82181_1

3. CTP synthase  NH3 (CTPS1), EC 6.3.4.2
   ATP + Ammonium + UTP => ADP + CTP + 2 H+ + Phosphate  (cytosol)
   Genes: KRM82298_1

Genes: KRM82977_1, KRM82181_1, KRM82298_1